Biotin metabolism in Acinetobacter baumannii IS 251
Subsystem of AGORA2 Acinetobacter baumannii IS 251, a genome-scale metabolic model of Acinetobacter baumannii IS 251, version 2.01. It holds 15 reactions and 7 genes.

- L-alanine + H+ + Pimeloyl-CoA ⇌ 8-Amino-7-oxononanoate + CO2 + CoA in the cytosol. 8-amino-7-oxononanoate synthase (EC 2.3.1.47), no gene assigned.
- 8-Amino-7-oxononanoate + S-Adenosyl-L-methionine ⇌ S-Adenosyl-4-methylthio-2-oxobutanoate + 7,8-Diaminononanoate in the cytosol. adenosylmethionine-8-amino-7-oxononanoate transaminase (EC 2.6.1.62), encoded by 903906.3.3413.peg.
- ATP + CO2 + 7,8-Diaminononanoate → ADP + Dethiobiotin + 3 H+ + phosphate in the cytosol. dethiobiotin synthase (EC 6.3.3.3), encoded by 903906.3.3410.peg.
- S-Adenosyl-L-methionine + Dethiobiotin + Sulfur → Biotin + 5-Deoxyadenosine + H+ + L-methionine in the cytosol. Biotin synthase (EC 2.8.1.6), encoded by 903906.3.3096.peg.
- Holocarboxylase (biotin covalent bound to Lys residue of apoC) + ATP + Bicarbonate → ADP + Carboxybiotin-carboxyl-carrier protein + H+ + phosphate in the cytosol. biotin-carboxyl-carrier-protein:carbon-dioxide ligase (ADP-forming), encoded by (ACINIS251_RS07200 or ACINIS251_RS17955) and (ACINIS251_RS17955 or ACINIS251_RS07205) and unknown genes.
- S-Adenosyl-L-methionine + Malonyl-CoA → S-Adenosyl-L-homocysteine + Malonyl-CoA methyl ester in the cytosol. Malonyl-CoA methyltransferase BioC (EC 2.1.1.197), no gene assigned.
- H+ + Malonyl-[acyl-carrier protein] + Malonyl-CoA methyl ester → 3-ketoglutaryl-ACP methyl ester + CO2 + CoA in the cytosol. Malonyl-CoA condensation catalyzed by FabH, no gene assigned.
- 3-ketoglutaryl-ACP methyl ester + H+ + NADPH → 3-hydroxyglutaryl-ACP methyl ester + NADP+ in the cytosol. 3-ketoacyl-ACP-reductase (FabG), no gene assigned.
- 3-hydroxyglutaryl-ACP methyl ester → Enoylglutaryl-ACP methyl ester + H2O in the cytosol. 3-hydroxyacyl-ACP-dehydratase (FabZ), no gene assigned.
- Enoylglutaryl-ACP methyl ester + H+ + NADPH → Glutaryl-ACP methyl ester + NADP+ in the cytosol. Enoyl-ACP-reductase (FabI), no gene assigned.
- Glutaryl-ACP methyl ester + H+ + Malonyl-[acyl-carrier protein] → 3-ketopimeloyl-ACP methyl ester + acyl carrier protein + CO2 in the cytosol. Glutaryl-ACP condensation catalyzed by FabB or FabF, no gene assigned.
- 3-ketopimeloyl-ACP methyl ester + H+ + NADPH → 3-hydroxypimeloyl-ACP methyl ester + NADP+ in the cytosol. 3-ketoacyl-ACP-reductase (FabG), no gene assigned.
- 3-hydroxypimeloyl-ACP methyl ester → Enoylpimeloyl-ACP methyl ester + H2O in the cytosol. 3-hydroxyacyl-ACP-dehydratase (FabZ), no gene assigned.
- Enoylpimeloyl-ACP methyl ester + H+ + NADPH → NADP+ + Pimeloyl-ACP methyl ester in the cytosol. Enoyl-ACP-reductase (FabI), no gene assigned.
- H2O + Pimeloyl-ACP methyl ester → H+ + methanol + Pimeloyl-ACP in the cytosol. Cleavage of ester from pimeloyl-ACP methyl ester (BioH) (EC 3.1.1.85), encoded by 903906.3.3414_6.peg.